Transport, periplasmatic in Escherichia coli KO11 (part 4 of 6)
Subsystem of AGORA2 Escherichia coli KO11, a genome-scale metabolic model of Escherichia coli KO11, version 2.01. It holds 1143 reactions.

- Glycyl-L-aspartate [extracellular space] <-> Glycyl-L-aspartate [periplasm]. Glycyl-L-aspartate diffusion extracellular to periplasm, no gene assigned.
- ATP [cytosol] + Glycyl-L-aspartate [periplasm] + H2O [cytosol] -> ADP [cytosol] + Glycyl-L-aspartate [cytosol] + H+ [cytosol] + phosphate [cytosol]. Glycyl-L-aspartate transport via ABC system, periplasmatic, no gene assigned.
- glycine betaine [extracellular space] <-> glycine betaine [periplasm]. glycine betaine diffusion extracellular to periplasm, no gene assigned.
- ATP [cytosol] + glycine betaine [periplasm] + H2O [cytosol] -> ADP [cytosol] + glycine betaine [cytosol] + H+ [cytosol] + phosphate [cytosol]. Glycine betaine transport via ABC system, periplasmatic, no gene assigned.
- glycine betaine [periplasm] + H+ [periplasm] <-> glycine betaine [cytosol] + H+ [cytosol]. Glycine betaine transport via proton symport, reversible, periplasmatic, no gene assigned.
- Glycerol 3-phosphate [extracellular space] <-> Glycerol 3-phosphate [periplasm]. Glycerol 3-phosphate diffusion extracellular to periplasm, no gene assigned.
- ATP [cytosol] + Glycerol 3-phosphate [periplasm] + H2O [cytosol] -> ADP [cytosol] + Glycerol 3-phosphate [cytosol] + H+ [cytosol] + phosphate [cytosol]. sn-Glycerol 3-phosphate transport via ABC system, periplasmatic (EC 3.6.3.20), no gene assigned.
- Glycerol 3-phosphate [periplasm] + H+ [periplasm] -> Glycerol 3-phosphate [cytosol] + H+ [cytosol]. glycerol-3-phosphate transport in via proton symport irreversible, periplasmatic, no gene assigned.
- glycolate [extracellular space] <-> glycolate [periplasm]. glycolate diffusion extracellular to periplasm, no gene assigned.
- glycolate [periplasm] + H+ [periplasm] <-> glycolate [cytosol] + H+ [cytosol]. glycolate transport via proton symport, reversible, periplasmatic, no gene assigned.
- Gly-Cys [extracellular space] <-> Gly-Cys [periplasm]. Gly-Cys diffusion extracellular to periplasm, no gene assigned.
- ATP [cytosol] + Gly-Cys [periplasm] + H2O [cytosol] -> ADP [cytosol] + Gly-Cys [cytosol] + H+ [cytosol] + phosphate [cytosol]. Gly-Cys ABC transporter, periplasmatic, no gene assigned.
- Glycerol [extracellular space] <-> Glycerol [periplasm]. Glycerol diffusion extracellular to periplasm, no gene assigned.
- Glycerol [cytosol] <-> Glycerol [periplasm]. Glycerol Transport via Channel, periplasmatic, no gene assigned.
- Glycyl-L-glutamine [extracellular space] <-> Glycyl-L-glutamine [periplasm]. Glycyl-L-glutamine diffusion extracellular to periplasm, no gene assigned.
- ATP [cytosol] + Glycyl-L-glutamine [periplasm] + H2O [cytosol] -> ADP [cytosol] + Glycyl-L-glutamine [cytosol] + H+ [cytosol] + phosphate [cytosol]. Glycyl-L-glutamine transport via ABC system, periplasmatic, no gene assigned.
- Glycyl-L-glutamate [extracellular space] <-> Glycyl-L-glutamate [periplasm]. Glycyl-L-glutamate diffusion extracellular to periplasm, no gene assigned.
- ATP [cytosol] + Glycyl-L-glutamate [periplasm] + H2O [cytosol] -> ADP [cytosol] + Glycyl-L-glutamate [cytosol] + H+ [cytosol] + phosphate [cytosol]. Glycyl-L-glutamate transport via ABC system, periplasmatic, no gene assigned.
- Glycylleucine [extracellular space] <-> Glycylleucine [periplasm]. Glycylleucine diffusion extracellular to periplasm, no gene assigned.
- Glycylleucine [periplasm] + H+ [periplasm] -> Glycylleucine [cytosol] + H+ [cytosol]. Transport of Glycylleucine by the Apical Pept1 Amino Acid Transporters, periplasmatic, no gene assigned.
- Glycyl-L-methionine [extracellular space] <-> Glycyl-L-methionine [periplasm]. Glycyl-L-methionine diffusion extracellular to periplasm, no gene assigned.
- ATP [cytosol] + Glycyl-L-methionine [periplasm] + H2O [cytosol] -> ADP [cytosol] + Glycyl-L-methionine [cytosol] + H+ [cytosol] + phosphate [cytosol]. Glycyl-L-methionine transport via ABC system, periplasmatic, no gene assigned.
- Glycylphenylalanine [extracellular space] <-> Glycylphenylalanine [periplasm]. Glycylphenylalanine diffusion extracellular to periplasm, no gene assigned.
- ATP [cytosol] + Glycylphenylalanine [periplasm] + H2O [cytosol] -> ADP [cytosol] + Glycylphenylalanine [cytosol] + H+ [cytosol] + phosphate [cytosol]. Glycyl-L-phenylalanine transport via ABC system, periplasmatic, no gene assigned.
- Glycylproline [extracellular space] <-> Glycylproline [periplasm]. Glycylproline diffusion extracellular to periplasm, no gene assigned.
- ATP [cytosol] + Glycylproline [periplasm] + H2O [cytosol] -> ADP [cytosol] + Glycylproline [cytosol] + H+ [cytosol] + phosphate [cytosol]. Glycyl-L-proline transport via ABC system, periplasmatic, no gene assigned.
- Glycyl-L-tyrosine [extracellular space] <-> Glycyl-L-tyrosine [periplasm]. Glycyl-L-tyrosine diffusion extracellular to periplasm, no gene assigned.
- ATP [cytosol] + Glycyl-L-tyrosine [periplasm] + H2O [cytosol] -> ADP [cytosol] + Glycyl-L-tyrosine [cytosol] + H+ [cytosol] + phosphate [cytosol]. Glycyl-L-tyrosine transport via ABC system, periplasmatic, no gene assigned.
- Glycine [extracellular space] <-> Glycine [periplasm]. Glycine diffusion extracellular to periplasm, no gene assigned.
- Glycine [periplasm] + H+ [periplasm] <-> Glycine [cytosol] + H+ [cytosol]. Glycine Reversible Transport via Proton Symport, periplasmatic, no gene assigned.
- Gemfibrozil 1-O-Beta-Glucuronide [extracellular space] <-> Gemfibrozil 1-O-Beta-Glucuronide [periplasm]. Gemfibrozil 1-O-Beta-Glucuronide diffusion extracellular to periplasm, no gene assigned.
- Gemfibrozil 1-O-Beta-Glucuronide [periplasm] + H+ [periplasm] -> Gemfibrozil 1-O-Beta-Glucuronide [cytosol] + H+ [cytosol]. Glucuronate transport in via proton symport Gemfibrozil 1-O-Beta-Glucuronide, periplasmatic, no gene assigned.
- M3 Glucuronide [extracellular space] <-> M3 Glucuronide [periplasm]. M3 Glucuronide diffusion extracellular to periplasm, no gene assigned.
- M3 Glucuronide [periplasm] + H+ [periplasm] -> M3 Glucuronide [cytosol] + H+ [cytosol]. Glucuronate transport in via proton symport M3 Glucuronide, periplasmatic, no gene assigned.
- Gemfibrozil M3 (Benzoic Acid Metabolite) [cytosol] -> Gemfibrozil M3 (Benzoic Acid Metabolite) [periplasm]. beta-glucuronidase reaction product export Gemfibrozil M3 (Benzoic Acid Metabolite), periplasmatic, no gene assigned.
- Gemfibrozil M3 (Benzoic Acid Metabolite) [extracellular space] <-> Gemfibrozil M3 (Benzoic Acid Metabolite) [periplasm]. Gemfibrozil M3 (Benzoic Acid Metabolite) diffusion extracellular to periplasm, no gene assigned.
- M2 Glucuronide [extracellular space] <-> M2 Glucuronide [periplasm]. M2 Glucuronide diffusion extracellular to periplasm, no gene assigned.
- M2 Glucuronide [periplasm] + H+ [periplasm] -> M2 Glucuronide [cytosol] + H+ [cytosol]. Glucuronate transport in via proton symport M2 Glucuronide, periplasmatic, no gene assigned.
- Gemfibrozil M2 (Benzyl Alcohol Metabolite) [cytosol] -> Gemfibrozil M2 (Benzyl Alcohol Metabolite) [periplasm]. beta-glucuronidase reaction product export Gemfibrozil M2 (Benzyl Alcohol Metabolite), periplasmatic, no gene assigned.
- Gemfibrozil M2 (Benzyl Alcohol Metabolite) [extracellular space] <-> Gemfibrozil M2 (Benzyl Alcohol Metabolite) [periplasm]. Gemfibrozil M2 (Benzyl Alcohol Metabolite) diffusion extracellular to periplasm, no gene assigned.
- M1 Glucuronide [extracellular space] <-> M1 Glucuronide [periplasm]. M1 Glucuronide diffusion extracellular to periplasm, no gene assigned.
- M1 Glucuronide [periplasm] + H+ [periplasm] -> M1 Glucuronide [cytosol] + H+ [cytosol]. Glucuronate transport in via proton symport M1 Glucuronide, periplasmatic, no gene assigned.
- Gemfibrozil M1 (4-Ring Hydroxylated Metabolite) [cytosol] -> Gemfibrozil M1 (4-Ring Hydroxylated Metabolite) [periplasm]. beta-glucuronidase reaction product export Gemfibrozil M1 (4-Ring Hydroxylated Metabolite), periplasmatic, no gene assigned.
- Gemfibrozil M1 (4-Ring Hydroxylated Metabolite) [extracellular space] <-> Gemfibrozil M1 (4-Ring Hydroxylated Metabolite) [periplasm]. Gemfibrozil M1 (4-Ring Hydroxylated Metabolite) diffusion extracellular to periplasm, no gene assigned.
- Gemfibrozil [cytosol] -> Gemfibrozil [periplasm]. beta-glucuronidase reaction product export Gemfibrozil, periplasmatic, no gene assigned.
- Gemfibrozil [extracellular space] <-> Gemfibrozil [periplasm]. Gemfibrozil diffusion extracellular to periplasm, no gene assigned.
- Guanosine [extracellular space] <-> Guanosine [periplasm]. Guanosine diffusion extracellular to periplasm, no gene assigned.
- Guanosine [periplasm] + H+ [periplasm] <-> Guanosine [cytosol] + H+ [cytosol]. Guanosine Transport in via Proton Symport Reversible, periplasmatic, no gene assigned.
- glucuronide-thiomethyl-acetaminophen conjugate [extracellular space] <-> glucuronide-thiomethyl-acetaminophen conjugate [periplasm]. glucuronide-thiomethyl-acetaminophen conjugate diffusion extracellular to periplasm, no gene assigned.
- glucuronide-thiomethyl-acetaminophen conjugate [periplasm] + H+ [periplasm] -> glucuronide-thiomethyl-acetaminophen conjugate [cytosol] + H+ [cytosol]. Glucuronate transport in via proton symport glucuronide-thiomethyl-acetaminophen conjugate, periplasmatic, no gene assigned.
- H2O [extracellular space] <-> H2O [periplasm]. Water diffusion extracellular to periplasm, no gene assigned.
- H2O [periplasm] <-> H2O [cytosol]. H2O Transport via Diffusion, periplasmatic, no gene assigned.
- Hydrogen [cytosol] <-> Hydrogen [periplasm]. hydrogen transport, periplasmatic, no gene assigned.
- Hydrogen [extracellular space] <-> Hydrogen [periplasm]. Hydrogen diffusion extracellular to periplasm, no gene assigned.
- Hexadecanoate (n-C16:0) [extracellular space] <-> Hexadecanoate (n-C16:0) [periplasm]. Hexadecanoate (n-C16:0) diffusion extracellular to periplasm, no gene assigned.
- H+ [periplasm] + Hexadecanoate (n-C16:0) [periplasm] -> H+ [cytosol] + Hexadecanoate (n-C16:0) [cytosol]. Hexadecanoate transport via proton symport, periplasmatic, no gene assigned.
- hexanesulfonate [extracellular space] <-> hexanesulfonate [periplasm]. hexanesulfonate diffusion extracellular to periplasm, no gene assigned.
- ATP [cytosol] + H2O [cytosol] + hexanesulfonate [periplasm] -> ADP [cytosol] + H+ [cytosol] + hexanesulfonate [cytosol] + phosphate [cytosol]. hexanesulfonate transport via ABC system, periplasmatic, no gene assigned.
- ATP [cytosol] + H2O [cytosol] + Hg2+ [cytosol] -> ADP [cytosol] + H+ [cytosol] + Hg2+ [periplasm] + phosphate [cytosol]. Mercury (Hg+2) ABC transporter, periplasmatic, no gene assigned.
- Hg2+ [extracellular space] <-> Hg2+ [periplasm]. Hg2+ diffusion extracellular to periplasm, no gene assigned.
- L-histidine [extracellular space] <-> L-histidine [periplasm]. L-histidine diffusion extracellular to periplasm, no gene assigned.
- L-histidine [cytosol] <-> L-histidine [periplasm]. Transport of L-Histidine by Y+ Transporter, periplasmatic, no gene assigned.
- ATP [cytosol] + H2O [cytosol] + L-histidine [periplasm] -> ADP [cytosol] + H+ [cytosol] + L-histidine [cytosol] + phosphate [cytosol]. L-histidine transport via ABC system, periplasmatic (EC 3.6.3.21), no gene assigned.
- H+ [periplasm] + L-histidine [periplasm] -> H+ [cytosol] + L-histidine [cytosol]. L histidine transport in via proton symport, periplasmatic, no gene assigned.
- Hesperetin 3,7-Diglucuronide [extracellular space] <-> Hesperetin 3,7-Diglucuronide [periplasm]. Hesperetin 3,7-Diglucuronide diffusion extracellular to periplasm, no gene assigned.
- H+ [periplasm] + Hesperetin 3,7-Diglucuronide [periplasm] -> H+ [cytosol] + Hesperetin 3,7-Diglucuronide [cytosol]. Glucuronate transport in via proton symport Hesperetin 3 7-Diglucuronide, periplasmatic, no gene assigned.
- Hesperetin 3-O-Glucuronide 7-Sulfate [extracellular space] <-> Hesperetin 3-O-Glucuronide 7-Sulfate [periplasm]. Hesperetin 3-O-Glucuronide 7-Sulfate diffusion extracellular to periplasm, no gene assigned.
- H+ [periplasm] + Hesperetin 3-O-Glucuronide 7-Sulfate [periplasm] -> H+ [cytosol] + Hesperetin 3-O-Glucuronide 7-Sulfate [cytosol]. Glucuronate transport in via proton symport Hesperetin 3-O-Glucuronide 7-Sulfate, periplasmatic, no gene assigned.
- Hesperetin 3-O-Glucuronide (Aglycone Of Hesperidin) [extracellular space] <-> Hesperetin 3-O-Glucuronide (Aglycone Of Hesperidin) [periplasm]. Hesperetin 3-O-Glucuronide (Aglycone Of Hesperidin) diffusion extracellular to periplasm, no gene assigned.
- H+ [periplasm] + Hesperetin 3-O-Glucuronide (Aglycone Of Hesperidin) [periplasm] -> H+ [cytosol] + Hesperetin 3-O-Glucuronide (Aglycone Of Hesperidin) [cytosol]. Glucuronate transport in via proton symport Hesperetin 3-O-Glucuronide (Aglycone Of Hesperidin), periplasmatic, no gene assigned.
- Hesperetin 3-O-Glucuronide (Aglycone Of Hesperidin) [cytosol] -> Hesperetin 3-O-Glucuronide (Aglycone Of Hesperidin) [periplasm]. beta-glucuronidase reaction product export Hesperetin 3-O-Glucuronide (Aglycone Of Hesperidin), periplasmatic, no gene assigned.
- Hesperetin 3-O-Sulfate [cytosol] -> Hesperetin 3-O-Sulfate [periplasm]. beta-glucuronidase reaction product export Hesperetin 3-O-Sulfate, periplasmatic, no gene assigned.
- Hesperetin 3-O-Sulfate [extracellular space] <-> Hesperetin 3-O-Sulfate [periplasm]. Hesperetin 3-O-Sulfate diffusion extracellular to periplasm, no gene assigned.
- Hesperetin 7-O-Glucuronide 3-Sulfate [extracellular space] <-> Hesperetin 7-O-Glucuronide 3-Sulfate [periplasm]. Hesperetin 7-O-Glucuronide 3-Sulfate diffusion extracellular to periplasm, no gene assigned.
- H+ [periplasm] + Hesperetin 7-O-Glucuronide 3-Sulfate [periplasm] -> H+ [cytosol] + Hesperetin 7-O-Glucuronide 3-Sulfate [cytosol]. Glucuronate transport in via proton symport Hesperetin 7-O-Glucuronide 3-Sulfate, periplasmatic, no gene assigned.
- Hesperetin 7-O-Glucuronide (Aglycone Of Hesperidin) [extracellular space] <-> Hesperetin 7-O-Glucuronide (Aglycone Of Hesperidin) [periplasm]. Hesperetin 7-O-Glucuronide (Aglycone Of Hesperidin) diffusion extracellular to periplasm, no gene assigned.
- H+ [periplasm] + Hesperetin 7-O-Glucuronide (Aglycone Of Hesperidin) [periplasm] -> H+ [cytosol] + Hesperetin 7-O-Glucuronide (Aglycone Of Hesperidin) [cytosol]. Glucuronate transport in via proton symport Hesperetin 7-O-Glucuronide (Aglycone Of Hesperidin), periplasmatic, no gene assigned.
- Hesperetin 7-O-Glucuronide (Aglycone Of Hesperidin) [cytosol] -> Hesperetin 7-O-Glucuronide (Aglycone Of Hesperidin) [periplasm]. beta-glucuronidase reaction product export Hesperetin 7-O-Glucuronide (Aglycone Of Hesperidin), periplasmatic, no gene assigned.
- Hesperetin 7-O-Sulfate [cytosol] -> Hesperetin 7-O-Sulfate [periplasm]. beta-glucuronidase reaction product export Hesperetin 7-O-Sulfate, periplasmatic, no gene assigned.
- Hesperetin 7-O-Sulfate [extracellular space] <-> Hesperetin 7-O-Sulfate [periplasm]. Hesperetin 7-O-Sulfate diffusion extracellular to periplasm, no gene assigned.
- Hesperetin [cytosol] -> Hesperetin [periplasm]. beta-glucuronidase reaction product export Hesperetin, periplasmatic, no gene assigned.
- Hesperetin [extracellular space] <-> Hesperetin [periplasm]. Hesperetin diffusion extracellular to periplasm, no gene assigned.
- Hypoxanthine [extracellular space] <-> Hypoxanthine [periplasm]. Hypoxanthine diffusion extracellular to periplasm, no gene assigned.
- Hypoxanthine [periplasm] -> Hypoxanthine [cytosol]. Hypoxanthine transport irreversible, periplasmatic, no gene assigned.
- H+ [extracellular space] <-> H+ [periplasm]. proton diffusion extracellular to periplasm, no gene assigned.
- ibuprofen acyl glucuronide [extracellular space] <-> ibuprofen acyl glucuronide [periplasm]. ibuprofen acyl glucuronide diffusion extracellular to periplasm, no gene assigned.
- H+ [periplasm] + ibuprofen acyl glucuronide [periplasm] -> H+ [cytosol] + ibuprofen acyl glucuronide [cytosol]. Glucuronate transport in via proton symport ibuprofen acyl glucuronide, periplasmatic, no gene assigned.
- ibuprofen-S [cytosol] -> ibuprofen-S [periplasm]. beta-glucuronidase reaction product export ibuprofen-S, periplasmatic, no gene assigned.
- ibuprofen-S [extracellular space] <-> ibuprofen-S [periplasm]. ibuprofen-S diffusion extracellular to periplasm, no gene assigned.
- L-Idonate [extracellular space] <-> L-Idonate [periplasm]. L-Idonate diffusion extracellular to periplasm, no gene assigned.
- H+ [periplasm] + L-Idonate [periplasm] <-> H+ [cytosol] + L-Idonate [cytosol]. L-idonate transport via proton symport, reversible, periplasmatic (EC 3.6.3), no gene assigned.
- L-isoleucine [extracellular space] <-> L-isoleucine [periplasm]. L-isoleucine diffusion extracellular to periplasm, no gene assigned.
- ATP [cytosol] + H2O [cytosol] + L-isoleucine [periplasm] -> ADP [cytosol] + H+ [cytosol] + L-isoleucine [cytosol] + phosphate [cytosol]. L-isoleucine transport via ABC system, periplasmatic, no gene assigned.
- H+ [periplasm] + L-isoleucine [periplasm] <-> H+ [cytosol] + L-isoleucine [cytosol]. L-isoleucine reversible transport via proton symport, periplasmatic, no gene assigned.
- Indomethacin Glucuronide [extracellular space] <-> Indomethacin Glucuronide [periplasm]. Indomethacin Glucuronide diffusion extracellular to periplasm, no gene assigned.
- H+ [periplasm] + Indomethacin Glucuronide [periplasm] -> H+ [cytosol] + Indomethacin Glucuronide [cytosol]. Glucuronate transport in via proton symport Indomethacin Glucuronide, periplasmatic, no gene assigned.
- Indomethacin [cytosol] -> Indomethacin [periplasm]. beta-glucuronidase reaction product export Indomethacin, periplasmatic, no gene assigned.
- Indomethacin [extracellular space] <-> Indomethacin [periplasm]. Indomethacin diffusion extracellular to periplasm, no gene assigned.
- indole-3-acetate [extracellular space] <-> indole-3-acetate [periplasm]. indole-3-acetate diffusion extracellular to periplasm, no gene assigned.
- H+ [periplasm] + indole-3-acetate [periplasm] <-> H+ [cytosol] + indole-3-acetate [cytosol]. Indole-3-acetate transport in via proton symport reversible, periplasmatic, no gene assigned.
- Indole [extracellular space] <-> Indole [periplasm]. Indole diffusion extracellular to periplasm, no gene assigned.
- H+ [periplasm] + Indole [periplasm] <-> H+ [cytosol] + Indole [cytosol]. Indole transport via proton symport, reversible, periplasmatic, no gene assigned.
- Inosine [extracellular space] <-> Inosine [periplasm]. Inosine diffusion extracellular to periplasm, no gene assigned.
- H+ [periplasm] + Inosine [periplasm] <-> H+ [cytosol] + Inosine [cytosol]. Inosine Transport in via Proton Symport, Reversible, periplasmatic, no gene assigned.
- Indanyl Glucuronide M1 [extracellular space] <-> Indanyl Glucuronide M1 [periplasm]. Indanyl Glucuronide M1 diffusion extracellular to periplasm, no gene assigned.
- H+ [periplasm] + Indanyl Glucuronide M1 [periplasm] -> H+ [cytosol] + Indanyl Glucuronide M1 [cytosol]. Glucuronate transport in via proton symport Indanyl Glucuronide M1, periplasmatic, no gene assigned.
- Indinavir [cytosol] -> Indinavir [periplasm]. beta-glucuronidase reaction product export Indinavir, periplasmatic, no gene assigned.
- Indinavir [extracellular space] <-> Indinavir [periplasm]. Indinavir diffusion extracellular to periplasm, no gene assigned.
- Isethionic acid [extracellular space] <-> Isethionic acid [periplasm]. Isethionic acid diffusion extracellular to periplasm, no gene assigned.
- ATP [cytosol] + H2O [cytosol] + Isethionic acid [periplasm] -> ADP [cytosol] + H+ [cytosol] + Isethionic acid [cytosol] + phosphate [cytosol]. isethionate transport via ABC system, periplasmatic, no gene assigned.
- Isoniazid [extracellular space] <-> Isoniazid [periplasm]. Isoniazid diffusion extracellular to periplasm, no gene assigned.
- Isoniazid [periplasm] <-> Isoniazid [cytosol]. Isoniazid permease, periplasmatic, no gene assigned.
- Isosorbide 5-Mononitrate 2-Beta-D-Glucuronide [extracellular space] <-> Isosorbide 5-Mononitrate 2-Beta-D-Glucuronide [periplasm]. Isosorbide 5-Mononitrate 2-Beta-D-Glucuronide diffusion extracellular to periplasm, no gene assigned.
- H+ [periplasm] + Isosorbide 5-Mononitrate 2-Beta-D-Glucuronide [periplasm] -> H+ [cytosol] + Isosorbide 5-Mononitrate 2-Beta-D-Glucuronide [cytosol]. Glucuronate transport in via proton symport Isosorbide 5-Mononitrate 2-Beta-D-Glucuronide, periplasmatic, no gene assigned.
- Isosorbide 5-Mononitrate [cytosol] -> Isosorbide 5-Mononitrate [periplasm]. beta-glucuronidase reaction product export Isosorbide 5-Mononitrate, periplasmatic, no gene assigned.
- Isosorbide 5-Mononitrate [extracellular space] <-> Isosorbide 5-Mononitrate [periplasm]. Isosorbide 5-Mononitrate  diffusion extracellular to periplasm, no gene assigned.
- Ketoprofen Glucuronide [extracellular space] <-> Ketoprofen Glucuronide [periplasm]. Ketoprofen Glucuronide diffusion extracellular to periplasm, no gene assigned.
- H+ [periplasm] + Ketoprofen Glucuronide [periplasm] -> H+ [cytosol] + Ketoprofen Glucuronide [cytosol]. Glucuronate transport in via proton symport Ketoprofen Glucuronide, periplasmatic, no gene assigned.
- Ketoprofen (2-(3-Benzoylphenyl)Propionic Acid) [cytosol] -> Ketoprofen (2-(3-Benzoylphenyl)Propionic Acid) [periplasm]. beta-glucuronidase reaction product export Ketoprofen (2-(3-Benzoylphenyl)Propionic Acid), periplasmatic, no gene assigned.
- Ketoprofen (2-(3-Benzoylphenyl)Propionic Acid) [extracellular space] <-> Ketoprofen (2-(3-Benzoylphenyl)Propionic Acid) [periplasm]. Ketoprofen (2-(3-Benzoylphenyl)Propionic Acid) diffusion extracellular to periplasm, no gene assigned.
- potassium [extracellular space] <-> potassium [periplasm]. potassium diffusion extracellular to periplasm, no gene assigned.
- potassium [periplasm] <-> potassium [cytosol]. potassium transport via uniport reversible (facilitated diffusion), periplasmatic, no gene assigned.
- H+ [periplasm] + potassium [cytosol] -> H+ [cytosol] + potassium [periplasm]. potassium proton antiporter irreversible, periplasmatic, no gene assigned.
- Lactulose [extracellular space] <-> Lactulose [periplasm]. Lactulose diffusion extracellular to periplasm, no gene assigned.
- H+ [periplasm] + Lactulose [periplasm] <-> H+ [cytosol] + Lactulose [cytosol]. Lactulose transport via proton symport, periplasmatic, no gene assigned.
- D-lactate [extracellular space] <-> D-lactate [periplasm]. D-lactate diffusion extracellular to periplasm, no gene assigned.
- H+ [periplasm] + D-lactate [periplasm] <-> H+ [cytosol] + D-lactate [cytosol]. D-Lactate Transport via Proton Symport, periplasmatic, no gene assigned.
- L-lactate [extracellular space] <-> L-lactate [periplasm]. L-lactate diffusion extracellular to periplasm, no gene assigned.
- H+ [periplasm] + L-lactate [periplasm] <-> H+ [cytosol] + L-lactate [cytosol]. L-Lactate Reversible Transport via Proton Symport, periplasmatic, no gene assigned.
- Lactose [extracellular space] <-> Lactose [periplasm]. Lactose diffusion extracellular to periplasm, no gene assigned.
- ATP [cytosol] + H2O [cytosol] + Lactose [periplasm] -> ADP [cytosol] + H+ [cytosol] + Lactose [cytosol] + phosphate [cytosol]. lactose transport via ABC system (import), periplasmatic, no gene assigned.
- H+ [periplasm] + Lactose [periplasm] <-> H+ [cytosol] + Lactose [cytosol]. Lactose transport via proton symport, periplasmatic, no gene assigned.
- L-cysteate(1-) [extracellular space] <-> L-cysteate(1-) [periplasm]. L-cysteate(1-) diffusion extracellular to periplasm, no gene assigned.
- L-cysteate(1-) [periplasm] + ATP [cytosol] + H2O [cytosol] -> L-cysteate(1-) [cytosol] + ADP [cytosol] + H+ [cytosol] + phosphate [cytosol]. L-cysteate transport via ABC system, periplasmatic, no gene assigned.
- L-leucine [extracellular space] <-> L-leucine [periplasm]. L-leucine diffusion extracellular to periplasm, no gene assigned.
- ATP [cytosol] + H2O [cytosol] + L-leucine [periplasm] -> ADP [cytosol] + H+ [cytosol] + L-leucine [cytosol] + phosphate [cytosol]. L-leucine transport via ABC system, periplasmatic, no gene assigned.
- H+ [periplasm] + L-leucine [periplasm] <-> H+ [cytosol] + L-leucine [cytosol]. L-leucine reversible transport via proton symport, periplasmatic, no gene assigned.
- Losartan-E3174/ losartan-M6 [cytosol] -> Losartan-E3174/ losartan-M6 [periplasm]. beta-glucuronidase reaction product export Losartan-E3174/ losartan-M6, periplasmatic, no gene assigned.
- Losartan-E3174/ losartan-M6 [extracellular space] <-> Losartan-E3174/ losartan-M6 [periplasm]. Losartan-E3174/ losartan-M6 diffusion extracellular to periplasm, no gene assigned.
- Losartan-N1-glucuronide [extracellular space] <-> Losartan-N1-glucuronide [periplasm]. Losartan-N1-glucuronide diffusion extracellular to periplasm, no gene assigned.
- H+ [periplasm] + Losartan-N1-glucuronide [periplasm] -> H+ [cytosol] + Losartan-N1-glucuronide [cytosol]. Glucuronate transport in via proton symport Losartan-N1-glucuronide, periplasmatic, no gene assigned.
- Losartan-M4 (glucuronide derivative) [extracellular space] <-> Losartan-M4 (glucuronide derivative) [periplasm]. Losartan-M4 (glucuronide derivative) diffusion extracellular to periplasm, no gene assigned.
- H+ [periplasm] + Losartan-M4 (glucuronide derivative) [periplasm] -> H+ [cytosol] + Losartan-M4 (glucuronide derivative) [cytosol]. Glucuronate transport in via proton symport Losartan-M4 (glucuronide derivative), periplasmatic, no gene assigned.
- Losartan-N2-glucuronide / Losartan-M7 [extracellular space] <-> Losartan-N2-glucuronide / Losartan-M7 [periplasm]. Losartan-N2-glucuronide / Losartan-M7 diffusion extracellular to periplasm, no gene assigned.
- H+ [periplasm] + Losartan-N2-glucuronide / Losartan-M7 [periplasm] -> H+ [cytosol] + Losartan-N2-glucuronide / Losartan-M7 [cytosol]. Glucuronate transport in via proton symport Losartan-N2-glucuronide / Losartan-M7, periplasmatic, no gene assigned.
- Losartan [cytosol] -> Losartan [periplasm]. beta-glucuronidase reaction product export Losartan, periplasmatic, no gene assigned.
- Losartan [extracellular space] <-> Losartan [periplasm]. Losartan diffusion extracellular to periplasm, no gene assigned.
- Maltohexaose [extracellular space] <-> Maltohexaose [periplasm]. Maltohexaose diffusion extracellular to periplasm, no gene assigned.
- ATP [cytosol] + H2O [cytosol] + Maltohexaose [periplasm] -> ADP [cytosol] + H+ [cytosol] + Maltohexaose [cytosol] + phosphate [cytosol]. maltohexaose transport via ABC system, periplasmatic, no gene assigned.
- maltotriose [extracellular space] <-> maltotriose [periplasm]. maltotriose diffusion extracellular to periplasm, no gene assigned.
- ATP [cytosol] + H2O [cytosol] + maltotriose [periplasm] -> ADP [cytosol] + H+ [cytosol] + maltotriose [cytosol] + phosphate [cytosol]. Maltotriose transport via ABC system, periplasmatic (EC 3.6.3), no gene assigned.
- Maltose [extracellular space] <-> Maltose [periplasm]. Maltose diffusion extracellular to periplasm, no gene assigned.
- ATP [cytosol] + H2O [cytosol] + Maltose [periplasm] -> ADP [cytosol] + H+ [cytosol] + Maltose [cytosol] + phosphate [cytosol]. maltose transport via ABC system, periplasmatic (EC 3.6.3.19), no gene assigned.
- Maltose [periplasm] + Phosphoenolpyruvate [cytosol] -> Maltose 6-phosphate [cytosol] + Pyruvate [cytosol]. maltose transport via PEP:Pyr PTS, periplasmatic, no gene assigned.
- L-malate [extracellular space] <-> L-malate [periplasm]. (S)-malate(2-) diffusion extracellular to periplasm, no gene assigned.
- 2 H+ [periplasm] + L-malate [periplasm] -> 2 H+ [cytosol] + L-malate [cytosol]. Malate transport via proton symport (2 H), periplasmatic, no gene assigned.
- D-Mannose 6-phosphate [extracellular space] <-> D-Mannose 6-phosphate [periplasm]. D-Mannose 6-phosphate diffusion extracellular to periplasm, no gene assigned.
- D-Mannose 6-phosphate [periplasm] + 2 phosphate [cytosol] -> D-Mannose 6-phosphate [cytosol] + 2 phosphate [periplasm]. Mannose-6-phosphate transport via phosphate antiport, periplasmatic, no gene assigned.
- mannotriose (beta-1,4) [extracellular space] <-> mannotriose (beta-1,4) [periplasm]. mannotriose (beta-1,4) diffusion extracellular to periplasm, no gene assigned.
- ATP [cytosol] + H2O [cytosol] + mannotriose (beta-1,4) [periplasm] -> ADP [cytosol] + H+ [cytosol] + mannotriose (beta-1,4) [cytosol] + phosphate [cytosol]. mannotriose transport via ABC transporter, periplasmatic, no gene assigned.
- D-Mannose [extracellular space] <-> D-Mannose [periplasm]. D-Mannose diffusion extracellular to periplasm, no gene assigned.
- ATP [cytosol] + H2O [cytosol] + D-Mannose [periplasm] -> ADP [cytosol] + H+ [cytosol] + D-Mannose [cytosol] + phosphate [cytosol]. mannose transport via ABC transporter, periplasmatic, no gene assigned.
- D-Mannose [periplasm] + Phosphoenolpyruvate [cytosol] -> D-Mannose 6-phosphate [cytosol] + Pyruvate [cytosol]. D-mannose transport via PEP:Pyr PTS, periplasmatic, no gene assigned.
- Midazolam-Glucuronide [extracellular space] <-> Midazolam-Glucuronide [periplasm]. Midazolam-Glucuronide diffusion extracellular to periplasm, no gene assigned.
- H+ [periplasm] + Midazolam-Glucuronide [periplasm] -> H+ [cytosol] + Midazolam-Glucuronide [cytosol]. Glucuronate transport in via proton symport Midazolam-glucuronide, periplasmatic, no gene assigned.
- Midazolam Glucuronide [extracellular space] <-> Midazolam Glucuronide [periplasm]. Midazolam Glucuronide diffusion extracellular to periplasm, no gene assigned.
- H+ [periplasm] + Midazolam Glucuronide [periplasm] -> H+ [cytosol] + Midazolam Glucuronide [cytosol]. Glucuronate transport in via proton symport Midazolam Glucuronide, periplasmatic, no gene assigned.
- Midazolam [cytosol] -> Midazolam [periplasm]. beta-glucuronidase reaction product export Midazolam, periplasmatic, no gene assigned.
- Midazolam [extracellular space] <-> Midazolam [periplasm]. Midazolam diffusion extracellular to periplasm, no gene assigned.
- Melibiose [extracellular space] <-> Melibiose [periplasm]. Melibiose diffusion extracellular to periplasm, no gene assigned.
- H+ [periplasm] + Melibiose [periplasm] <-> H+ [cytosol] + Melibiose [cytosol]. Melibiose transport in via symport, reversible, periplasmatic, no gene assigned.
- methanol [extracellular space] <-> methanol [periplasm]. methanol diffusion extracellular to periplasm, no gene assigned.
- methanol [periplasm] <-> methanol [cytosol]. Methanol Diffusion, periplasmatic, no gene assigned.
- L-methionyl-L-alanine [extracellular space] <-> L-methionyl-L-alanine [periplasm]. L-methionyl-L-alanine diffusion extracellular to periplasm, no gene assigned.
- ATP [cytosol] + H2O [cytosol] + L-methionyl-L-alanine [periplasm] -> ADP [cytosol] + H+ [cytosol] + L-methionyl-L-alanine [cytosol] + phosphate [cytosol]. L-methionyl-L-alanine transport via ABC system, periplasmatic, no gene assigned.
- L-methionine-R-sulfoxide [extracellular space] <-> L-methionine-R-sulfoxide [periplasm]. L-methionine-R-sulfoxide diffusion extracellular to periplasm, no gene assigned.
- ATP [cytosol] + H2O [cytosol] + L-methionine-R-sulfoxide [periplasm] -> ADP [cytosol] + H+ [cytosol] + L-methionine-R-sulfoxide [cytosol] + phosphate [cytosol]. L-methionine R-oxide transport via ABC system, periplasmatic, no gene assigned.
- L-Methionine Sulfoxide [extracellular space] <-> L-Methionine Sulfoxide [periplasm]. L-Methionine Sulfoxide diffusion extracellular to periplasm, no gene assigned.
- ATP [cytosol] + H2O [cytosol] + L-Methionine Sulfoxide [periplasm] -> ADP [cytosol] + H+ [cytosol] + L-Methionine Sulfoxide [cytosol] + phosphate [cytosol]. L-methionine S-oxide transport via ABC system, periplasmatic, no gene assigned.
- D-Methionine [extracellular space] <-> D-Methionine [periplasm]. D-Methionine diffusion extracellular to periplasm, no gene assigned.
- ATP [cytosol] + H2O [cytosol] + D-Methionine [periplasm] -> ADP [cytosol] + H+ [cytosol] + D-Methionine [cytosol] + phosphate [cytosol]. D-methionine transport via ABC system, periplasmatic, no gene assigned.
- L-methionine [extracellular space] <-> L-methionine [periplasm]. L-methionine diffusion extracellular to periplasm, no gene assigned.
- magnesium [extracellular space] <-> magnesium [periplasm]. magnesium diffusion extracellular to periplasm, no gene assigned.
- ATP [cytosol] + H2O [cytosol] + magnesium [periplasm] -> ADP [cytosol] + H+ [cytosol] + magnesium [cytosol] + phosphate [cytosol]. magnesium transport via ABC system, periplasmatic, no gene assigned.
- magnesium [cytosol] <-> magnesium [periplasm]. magnesium transport in/out via permease (no H+), periplasmatic, no gene assigned.
- Misonidazole Glucuronide [extracellular space] <-> Misonidazole Glucuronide [periplasm]. Misonidazole Glucuronide diffusion extracellular to periplasm, no gene assigned.
- H+ [periplasm] + Misonidazole Glucuronide [periplasm] -> H+ [cytosol] + Misonidazole Glucuronide [cytosol]. Glucuronate transport in via proton symport Misonidazole Glucuronide, periplasmatic, no gene assigned.
- Misonidazole [cytosol] -> Misonidazole [periplasm]. beta-glucuronidase reaction product export Misonidazole, periplasmatic, no gene assigned.
- Misonidazole [extracellular space] <-> Misonidazole [periplasm]. Misonidazole diffusion extracellular to periplasm, no gene assigned.
- Menaquinone 8 [cytosol] <-> Menaquinone 8 [periplasm]. Menaquinone Secretion/ Uptake (Menaquinone 8), periplasmatic, no gene assigned.
- Menaquinone 8 [extracellular space] <-> Menaquinone 8 [periplasm]. Menaquinone 8 diffusion extracellular to periplasm, no gene assigned.
- Mn2+ [extracellular space] <-> Mn2+ [periplasm]. Mn2+ diffusion extracellular to periplasm, no gene assigned.
- H+ [periplasm] + Mn2+ [periplasm] -> H+ [cytosol] + Mn2+ [cytosol]. manganese transport in via proton symport, periplasmatic, no gene assigned.